AGORA2 Enterococcus faecalis B2277: Heme synthesis
Organism: Enterococcus faecalis B2277
7 reactions and 2 genes.

- Fe2+ + Protoporphyrin → 2 H+ + Protoheme in the cytosol. Ferrochelatase, Cytosol, encoded by SOE_RS12895. MetaNetX MNXR70157.
- L-Glutamate 1-semialdehyde ⇌ 5-Amino-4-oxopentanoate in the cytosol. glutamate-1-semialdehyde aminotransferase (EC 5.4.3.8), no gene assigned. MetaNetX MNXR2422.
- 2 5-Amino-4-oxopentanoate → 2 H2O + H+ + Porphobilinogen in the cytosol. Porphobilinogen Synthase (EC 4.2.1.24), no gene assigned. Rhea 24067; KEGG R00036; MetaNetX MNXR103095.
- H2O + 4 Porphobilinogen → Hydroxymethylbilane + 4 Ammonium in the cytosol. Hydroxymethylbilane Synthase (EC 2.5.1.61, 4.3.1.8), no gene assigned. Rhea 13188; KEGG R00084; MetaNetX MNXR100658.
- Hydroxymethylbilane → H2O + Uroporphyrinogen III in the cytosol. Uroporphyrinogen-Iii Synthase (EC 4.2.1.75), no gene assigned. KEGG R03165; MetaNetX MNXR105139.
- 4 H+ + Uroporphyrinogen III → 4 CO2 + Coproporphyrinogen III in the cytosol. Uroporphyrinogen Decarboxylase (Uroporphyrinogen Iii) (EC 4.1.1.37), no gene assigned. KEGG R03197; MetaNetX MNXR105140.
- Coproporphyrinogen III + 2 H+ + O2 → 2 CO2 + 2 H2O + Protoporphyrinogen IX in the cytosol. Coproporphyrinogen Oxidase (O2 Required) (EC 1.3.3.3), encoded by SOE_RS09635. Rhea 18260; KEGG R03220; MetaNetX MNXR96880.

Genes: SOE_RS09635, SOE_RS12895